One subsystem of AGORA2 Salmonella enterica subsp enterica serovar Agona str 72 A 52, a genome-scale metabolic model of Salmonella enterica subsp enterica serovar Agona str 72 A 52, version 2.01: 9 reactions and 10 genes.

1. (S)-3-Hydroxybutanoyl-coa[c] 3-epimerase, EC 5.1.2.3
   (S)-3-hydroxybutanoyl-CoA(4-) <=> (R)-3-hydroxybutanoyl-CoA(4-)  (cytosol)
   Genes: (SA72_RS12290 or SA72_RS17920) or (SA72_RS12290 or SA72_RS17920)
   MetaNetX MNXR6494

2. Acetyl-CoA:acetoacetyl-CoA transferase, reversible, EC 2.8.3.8
   Acetoacetyl-CoA + Acetate <=> Acetoacetate + Acetyl-CoA  (cytosol)
   Genes: SA72_RS09550 and SA72_RS09550
   MetaNetX MNXR340

3. (R)-3-Hydroxybutanoate:NAD+ oxidoreductase, EC 1.1.1.30
   (R)-3-hydroxybutyrate + Nicotinamide adenine dinucleotide <=> Acetoacetate + proton + Nicotinamide adenine dinucleotide - reduced  (cytosol)
   Genes: SA72_RS18130
   MetaNetX MNXR943

4. Acetyl-CoA:butyrate-CoA transferase, reversible, EC 2.8.3.8
   Acetate + Butanoyl-CoA <=> Acetyl-CoA + Butyrate  (cytosol)
   Genes: SA72_RS09550 and SA72_RS09550
   MetaNetX MNXR980

5. Glutaconyl-1-CoA carboxy-lyase
   Glutaconoyl-CoA <=> crotonoyl-CoA(4-) + Carbon dioxide  (cytosol)
   Genes: WP_001180858.1

6. acyl-CoA dehydrogenase (butanoyl-CoA), EC 1.3.8.1
   crotonoyl-CoA(4-) + proton + Nicotinamide adenine dinucleotide - reduced <=> Butanoyl-CoA + Nicotinamide adenine dinucleotide  (cytosol)
   Genes: SA72_RS21180
   MetaNetX MNXR410

7. glutaryl-CoA dehydrogenase, EC 1.3.8.6
   Flavin adenine dinucleotide oxidized + glutaryl-CoA(5-) + proton => crotonoyl-CoA(4-) + Carbon dioxide + Flavin adenine dinucleotide reduced  (cytosol)
   MetaNetX MNXR83034

8. succinate-semialdehyde dehydrogenase (NAD), reversible, EC 1.2.1.16, 1.2.1.24
   Water + Nicotinamide adenine dinucleotide + Succinic semialdehyde <=> 2 proton + Nicotinamide adenine dinucleotide - reduced + Succinate  (cytosol)
   Genes: (SA72_RS23980 or SA72_RS14940) or WP_000450729.1
   MetaNetX MNXR4909

9. succinate-semialdehyde dehydrogenase (NADP), reversible, EC 1.2.1.16
   Water + Nicotinamide adenine dinucleotide phosphate + Succinic semialdehyde <=> 2 proton + Nicotinamide adenine dinucleotide phosphate - reduced + Succinate  (cytosol)
   Genes: SA72_RS18740
   MetaNetX MNXR4910

Genes: SA72_RS12290, SA72_RS17920, SA72_RS09550, SA72_RS21180, SA72_RS18130, WP_001180858.1, SA72_RS23980, SA72_RS14940, WP_000450729.1, SA72_RS18740

Subsystem: Butanoate metabolism